# Cardiolipin Biosynthesis CL(12:0/15:0/18:2(9Z,11Z)/i-21:0) (SMP0190393)

Organism: Homo sapiens
Category: Metabolite Pathway / Metabolic

## Summary
Cardiolipin (CL) is an important component of the inner mitochondrial membrane where it constitutes about 20% of the total lipid composition. It is essential for the optimal function of numerous enzymes that are involved in mitochondrial energy metabolism (Wikipedia). Cardiolipin biosynthesis occurs mainly in the mitochondria, but there also exists an alternative synthesis route for CDP-diacylglycerol that takes place in the endoplasmic reticulum. This second route may supplement this pathway. All membrane-localized enzymes are coloured dark green in the image. First, dihydroxyacetone phosphate (or glycerone phosphate) from glycolysis is used by the cytosolic enzyme glycerol-3-phosphate dehydrogenase [NAD(+)] to synthesize sn-glycerol 3-phosphate. Second, the mitochondrial outer membrane enzyme glycerol-3-phosphate acyltransferase esterifies an acyl-group to the sn-1 position of sn-glycerol 3-phosphate to form 1-acyl-sn-glycerol 3-phosphate (lysophosphatidic acid or LPA). Third, the enzyme 1-acyl-sn-glycerol-3-phosphate acyltransferase converts LPA into phosphatidic acid (PA or 1,2-diacyl-sn-glycerol 3-phosphate) by esterifying an acyl-group to the sn-2 position of the glycerol backbone. PA is then transferred to the inner mitochondrial membrane to continue cardiolipin synthesis. Fourth, magnesium-dependent phosphatidate cytidylyltransferase catalyzes the conversion of PA into CDP-diacylglycerol. Fifth, CDP-diacylglycerol--glycerol-3-phosphate 3-phosphatidyltransferase synthesizes phosphatidylglycerophosphate (PGP). Sixth, phosphatidylglycerophosphatase and protein-tyrosine phosphatase dephosphorylates PGP to form phosphatidylglycerol (PG). Last, cardiolipin synthase catalyzes the synthesis of cardiolipin by transferring a phosphatidyl group from a second CDP-diacylglycerol to PG. It requires a divalent metal cation cofactor.

## Proteins
Glycerol-3-phosphate dehydrogenase [NAD(+)], cytoplasmic (GPD1, P21695); 1-Acyl-sn-glycerol-3-phosphate acyltransferase epsilon (AGPAT5, Q9NUQ2); Phosphatidate cytidylyltransferase 2 (CDS2, O95674); CDP-diacylglycerol--glycerol-3-phosphate 3-phosphatidyltransferase, mitochondrial (PGS1, Q32NB8); Phosphatidylglycerophosphatase and protein-tyrosine phosphatase 1 (PTPMT1, Q8WUK0); Cardiolipin synthase (CRLS1, Q9UJA2); Glycerol-3-phosphate acyltransferase

## Genes in the diagram
GPAM

## Metabolites
CDP-DG(12:0/15:0); CDP-DG(18:2(9Z,11Z)/i-21:0); Coenzyme A; Cytidine monophosphate; Cytidine triphosphate; Dihydroxyacetone phosphate; Glycerol 3-phosphate; Hydrogen Ion; Lauroyl-CoA; LysoPA(12:0/0:0); NAD; NADH; PA(12:0/15:0); Pentadecanoyl-CoA; PG(16:0/16:0); PGP(12:0/15:0); Phosphate; Pyrophosphate; Water

## Reactions among these elements
1. Dihydroxyacetone phosphate + NADH => Glycerol 3-phosphate + NAD; catalysed by Glycerol-3-phosphate dehydrogenase [NAD(+)], cytoplasmic (GPD1)
2. Lauroyl-CoA + Glycerol 3-phosphate => Coenzyme A + LysoPA(12:0/0:0); catalysed by Glycerol-3-phosphate acyltransferase (GPAM), glycerol-3-phosphate acyltransferase

## References
PMID 16678169, PMID 21173190, PMID 22409430, PMID 16460752, PMID 24549054, PMID 7772607, PMID 14702039, PMID 17974005